AGORA2 Shigella flexneri 2a str 301: Pentose phosphate pathway
Organism: Shigella flexneri 2a str 301
25 reactions and 23 genes.

1. Deoxyribokinase (DRBK), EC 2.7.1.15
   ATP + 2-deoxy-D-ribose -> 2-deoxy-D-ribose 5-phosphate(2-) + ADP + H+  (cytosol)
   Genes: rbsK [SF3835]

2. 2-Deoxy-D-ribose-5-phosphate acetaldehyde-lyase (DRPAr), EC 4.1.2.4
   2-deoxy-D-ribose 5-phosphate(2-) <-> Acetaldehyde + Glyceraldehyde 3-phosphate  (cytosol)
   Genes: deoC [SF4413]

3. 2-dehydro-3-deoxy-D-gluconate-6-phosphate (EDA_R), EC 4.1.2.14
   2-Dehydro-3-deoxy-D-gluconate 6-phosphate <-> Glyceraldehyde 3-phosphate + Pyruvate  (cytosol)
   Genes: 198214.7.2216_1.peg

4. Transaldolase (TALA), EC 2.2.1.2
   Glyceraldehyde 3-phosphate + Sedoheptulose 7-phosphate <-> D-Erythrose 4-phosphate + D-Fructose 6-phosphate  (cytosol)
   Genes: 198214.7.2996_41.peg or 198214.7.8_41.peg or 198214.7.900_41.peg

5. Sedoheptulose 1,7-bisphosphate D-glyceraldehyde-3-phosphate-lyase (FBA3), EC 4.1.2.13
   Sedoheptulose 1,7-bisphosphate <-> Dihydroxyacetone phosphate + D-Erythrose 4-phosphate  (cytosol)
   Genes: fba [SF2910] or SF2159

6. Transketolase (TKT2), EC 2.2.1.1
   D-Erythrose 4-phosphate + D-xylulose 5-phosphate(2-) <-> D-Fructose 6-phosphate + Glyceraldehyde 3-phosphate  (cytosol)
   Genes: 198214.7.2997_42.peg or 198214.7.3481_42.peg

7. Transketolase (TKT1), EC 2.2.1.1
   alpha-D-Ribose 5-phosphate + D-xylulose 5-phosphate(2-) <-> Glyceraldehyde 3-phosphate + Sedoheptulose 7-phosphate  (cytosol)
   Genes: 198214.7.2997_42.peg or 198214.7.3481_42.peg

8. ATPSedoheptulose 7-phosphate 1-phosphotransferase (PFK_3), EC 2.7.1.11
   ATP + Sedoheptulose 7-phosphate -> ADP + H+ + Sedoheptulose 1,7-bisphosphate  (cytosol)
   Genes: pfkA [SF3994]

9. 2-Deoxy-D-Ribose 1-Phosphate 1, 5-Phosphomutase Ec:5.4.2.7 (r0570)
   2-Deoxy-D-ribose 1-phosphate <-> 2-deoxy-D-ribose 5-phosphate(2-)  (cytosol)
   Genes: deoB [SF4415]

10. beta-D-Glucose-6-phosphateNADP+ 1-oxoreductase (G6PBDH), EC 1.1.1.49
   beta-D-glucose 6-phosphate + NADP+ <-> 6-phospho-D-glucono-1,5-lactone + H+ + NADPH  (cytosol)
   Genes: 198214.7.2218_46.peg or 198214.7.2219_46.peg

11. 6-Phosphogluconolactonase (PGL), EC 3.1.1.31
   6-phospho-D-glucono-1,5-lactone + H2O -> 6-Phospho-D-gluconate + H+  (cytosol)
   Genes: 198214.7.1033_32.peg

12. 6-phosphogluconate dehydratase (EDD), EC 4.2.1.12
   6-Phospho-D-gluconate -> 2-Dehydro-3-deoxy-D-gluconate 6-phosphate + H2O  (cytosol)
   Genes: 198214.7.2217_2.peg

13. Phosphogluconate Dehydrogenase (GND), EC 1.1.1.351, 1.1.1.44
   6-Phospho-D-gluconate + NADP+ -> CO2 + NADPH + D-ribulose 5-phosphate(2-)  (cytosol)
   Genes: 198214.7.2501_18.peg

14. Ribulose 5-Phosphate 3-Epimerase (RPE), EC 5.1.3.1
   D-ribulose 5-phosphate(2-) <-> D-xylulose 5-phosphate(2-)  (cytosol)
   Genes: rpe [SF3404]

15. glucose 6-phosphate dehydrogenase (G6PDH2)
   D-Glucose 6-phosphate + NADP+ -> 6-phospho-D-glucono-1,5-lactone + H+ + NADPH  (cytosol)
   Genes: 198214.7.2218_46.peg or 198214.7.2219_46.peg

16. Glucose dehydrogenase (ubiquinone-8 as acceptor), periplasmatic (GLCDepp)
   D-glucose [periplasm] + H2O [periplasm] + Ubiquinone-8 [cytosol] -> D-gluconate [periplasm] + H+ [periplasm] + Ubiquinol-8 [cytosol]

17. gluconokinase (GNK), EC 2.7.1.12
   ATP + D-gluconate -> 6-Phospho-D-gluconate + ADP + H+  (cytosol)
   Genes: gntK [SF3459]

18. beta-D-Glucose:quinone 1-oxoreductase (menaquinone) (GNOXmq)
   beta D-glucose + Menaquinone 8 <-> Gluconolactone + Menaquinol 8  (cytosol)
   Genes: 198214.7.137_17.peg

19. beta-D-Glucose:quinone 1-oxoreductase (ubiquinone), irreversible (GNOXuqi)
   beta D-glucose + Ubiquinone-8 -> Gluconolactone + Ubiquinol-8  (cytosol)
   Genes: 198214.7.137_17.peg

20. Phosphopentomutase (PPM), EC 5.4.2.-, 5.4.2.2, 5.4.2.7
   alpha-D-Ribose 1-phosphate <-> alpha-D-Ribose 5-phosphate  (cytosol)
   Genes: deoB [SF4415]

21. Phosphoribosylpyrophosphate Synthetase (PRPPS), EC 2.7.6.1
   ATP + alpha-D-Ribose 5-phosphate <-> AMP + H+ + 5-Phospho-alpha-D-ribose 1-diphosphate  (cytosol)
   Genes: prsA [SF1210]

22. Ribokinase (RBK), EC 2.7.1.15
   ATP + D-ribose -> ADP + H+ + alpha-D-Ribose 5-phosphate  (cytosol)
   Genes: rbsK [SF3835]

23. D-Ribulokinase (RBK_D), EC 2.7.1.47
   ATP + D-ribulose -> ADP + H+ + D-ribulose 5-phosphate(2-)  (cytosol)
   Genes: araB [SF0058]

24. L-ribulokinase (L-ribulose) (RBK_L1), EC 2.7.1.16
   ATP + L-Ribulose -> ADP + H+ + L-Ribulose 5-phosphate  (cytosol)
   Genes: araB [SF0058]

25. Xylulokinase (XYLK), EC 2.7.1.17
   ATP + D-xylulose -> ADP + H+ + D-xylulose 5-phosphate(2-)  (cytosol)
   Genes: xylB [SF3608]

Genes: rbsK, deoC, 198214.7.2216_1.peg, 198214.7.2217_2.peg, fba, SF2159, 198214.7.2218_46.peg, 198214.7.2219_46.peg, 198214.7.2501_18.peg, gntK, 198214.7.137_17.peg, pfkA, 198214.7.1033_32.peg, deoB, prsA, araB, rpe, 198214.7.2996_41.peg, 198214.7.8_41.peg, 198214.7.900_41.peg, 198214.7.2997_42.peg, 198214.7.3481_42.peg, xylB